One carbon pool by folate in Methanobrevibacter smithii (strain PS / ATCC 35061 / DSM 861)
Subsystem of Path2Models BMID000000140543, a genome-scale metabolic model of Methanobrevibacter smithii (strain PS / ATCC 35061 / DSM 861). It holds 6 reactions and 7 genes.
The model assigns no subsystems; reactions are grouped by the KEGG pathway of their KEGG reaction, so a group may be only a fragment of its pathway. Arrows are two-way because the pipeline did not curate directions.

1. 5,10-Methylenetetrahydrofolate:dUMP C-methyltransferase (MNXR5095_i), EC 2.1.1.45
   (6R)-5,10-methylenetetrahydrofolate + dUMP <-> dTMP + dihydrofolate(2-)  (intracellular)
   Genes: MSM_RS08670 or MetaCyc_GHWZ_1776_MONOMER

2. 5,10-Methylenetetrahydrofolate:glycine hydroxymethyltransferase (MNXR2619_i), EC 2.1.2.1
   (6R)-5,10-methylenetetrahydrofolate + H2O + glycine <-> L-serine + (6S)-5,6,7,8-tetrahydrofolate  (intracellular)
   Genes: glyA or MetaCyc_GHWZ_1373_MONOMER

3. 5-Methyltetrahydrofolate:L-homocysteine S-methyltransferase (MNXR3495_i), EC 2.1.1.13, 2.1.1.14
   L-methionine zwitterion + (6S)-5,6,7,8-tetrahydrofolate <-> homocysteine zwitterion + 5-methyltetrahydrofolate(2-)  (intracellular)
   Genes: MSM_RS00490 or MetaCyc_GHWZ_522_MONOMER

4. 10-Formyltetrahydrofolate:5'-phosphoribosyl-5-amino-4-imidazolecarboxamide formyltransferase (MNXR588_i), EC 2.1.2.3
   10-formyltetrahydrofolate(2-) + 5-amino-1-(5-phospho-D-ribosyl)imidazole-4-carboxamide(2-) <-> 5-formamido-1-(5-phospho-D-ribosyl)imidazole-4-carboxamide(2-) + (6S)-5,6,7,8-tetrahydrofolate  (intracellular)
   Genes: MSM_RS02500

5. 5,10-Methylenetetrahydrofolate:D-alanine 2-hydroxymethyltransferase (MNXR14750_i), EC 2.1.2.7
   D-alanine zwitterion + (6R)-5,10-methylenetetrahydrofolate + H2O <-> 2-methylserine zwitterion + (6S)-5,6,7,8-tetrahydrofolate  (intracellular)
   Genes: glyA

6. S-aminomethyldihydrolipoylprotein:(6S)-tetrahydrofolate aminomethyltransferase (ammonia-forming) (MNXR55550_i), EC 2.1.2.10
   NH4(+) + dihydrolipoylprotein + (6R)-5,10-methylenetetrahydrofolate <-> (6S)-5,6,7,8-tetrahydrofolate + S(8)-aminomethyldihydrolipoylprotein  (intracellular)
   Genes: glyA